Phenylalanine, tyrosine and tryptophan biosynthesis in Saccharomyces cerevisiae S288C
Subsystem of The Consensus Genome-Scale Metabolic Model of Yeast (hongzhonglu/digital_cell_course), a genome-scale metabolic model of Saccharomyces cerevisiae S288C. It holds 18 reactions and 13 genes.

1. 2-deoxy-D-arabino-heptulosonate 7-phosphate synthetase, EC 2.5.1.54
   D-erythrose 4-phosphate + H2O + phosphoenolpyruvate → 7-phospho-2-dehydro-3-deoxy-D-arabino-heptonic acid + phosphate  (mitochondrion)
   Genes: ARO3 [YDR035W] or ARO4 [YBR249C]
   KEGG R01826; MetaNetX MNXR97218

2. 3-deoxy-D-arabino-heptulosonate 7-phosphate synthetase, EC 2.5.1.54
   D-erythrose 4-phosphate + H2O + phosphoenolpyruvate → 7-phospho-2-dehydro-3-deoxy-D-arabino-heptonic acid + phosphate  (cytoplasm)
   Genes: ARO4 [YBR249C] or ARO3 [YDR035W]
   Evidence: PMID 2880280
   KEGG R01826; MetaNetX MNXR97218

3. 3-dehydroquinate synthase, EC 1.1.1.25, 2.5.1.19, 2.7.1.71, 4.2.1.10, 4.2.3.4
   7-phospho-2-dehydro-3-deoxy-D-arabino-heptonic acid → 3-dehydroquinate + phosphate  (cytoplasm)
   Genes: ARO1 [YDR127W]
   Evidence: PMID 6355828
   KEGG R03083; MetaNetX MNXR97447

4. 3-dehydroquinate dehydratase, EC 1.1.1.25, 2.5.1.19, 2.7.1.71, 4.2.1.10, 4.2.3.4
   3-dehydroquinate → 3-dehydroshikimate + H2O  (cytoplasm)
   Genes: ARO1 [YDR127W]
   KEGG R03084; MetaNetX MNXR97449

5. shikimate dehydrogenase, EC 1.1.1.25, 2.5.1.19, 2.7.1.71, 4.2.1.10, 4.2.3.4
   3-dehydroshikimate + H+ + NADPH → NADP(+) + shikimate  (cytoplasm)
   Genes: ARO1 [YDR127W]
   Evidence: PMID 6355828
   KEGG R02413; MetaNetX MNXR104378

6. prephenate dehydrogenase (NADP), EC 1.3.1.13
   NADP(+) + prephenate → 3-(4-hydroxyphenyl)pyruvate + CO2 + NADPH  (cytoplasm)
   Genes: TYR1 [YBR166C]
   Evidence: PMID 2697638
   KEGG R01730; MetaNetX MNXR103122

7. shikimate kinase, EC 1.1.1.25, 2.5.1.19, 2.7.1.71, 4.2.1.10, 4.2.3.4
   ATP + shikimate → 3-phosphoshikimic acid + ADP + H+  (cytoplasm)
   Genes: ARO1 [YDR127W]
   Evidence: PMID 6355828
   KEGG R02412; MetaNetX MNXR104379

8. 3-phosphoshikimate 1-carboxyvinyltransferase, EC 1.1.1.25, 2.5.1.19, 2.7.1.71, 4.2.1.10, 4.2.3.4
   3-phosphoshikimic acid + phosphoenolpyruvate → 5-O-(1-carboxyvinyl)-3-phosphoshikimic acid + phosphate  (cytoplasm)
   Genes: ARO1 [YDR127W]
   Evidence: PMID 6355828
   KEGG R03460; MetaNetX MNXR103226

9. chorismate synthase, EC 4.2.3.5
   5-O-(1-carboxyvinyl)-3-phosphoshikimic acid → chorismate + phosphate  (cytoplasm)
   Genes: ARO2 [YGL148W]
   Evidence: PMID 8971708
   KEGG R01714; MetaNetX MNXR96709

10. anthranilate synthase, EC 4.1.3.27
   chorismate + L-glutamine → anthranilate + H+ + L-glutamate + pyruvate  (cytoplasm)
   Genes: TRP2 [YER090W] and TRP3 [YKL211C]
   Evidence: PMID 8001582
   KEGG R00986; MetaNetX MNXR95843

11. anthranilate phosphoribosyltransferase, EC 2.4.2.18
   anthranilate + PRPP → diphosphate + N-(5-phospho-beta-D-ribosyl)anthranilate  (cytoplasm)
   Genes: TRP4 [YDR354W]
   KEGG R01073; MetaNetX MNXR95842

12. phosphoribosylanthranilate isomerase, EC 5.3.1.24
   N-(5-phospho-beta-D-ribosyl)anthranilate → 1-(2-carboxyphenylamino)-1-deoxy-D-ribulose 5-phosphate  (cytoplasm)
   Genes: TRP1 [YDR007W]
   Evidence: PMID 348687
   KEGG R03509; MetaNetX MNXR103156

13. indole-3-glycerol-phosphate synthase, EC 4.1.1.48, 4.1.3.27
   1-(2-carboxyphenylamino)-1-deoxy-D-ribulose 5-phosphate + H+ → 1-C-(indol-3-yl)glycerol 3-phosphate + CO2 + H2O  (cytoplasm)
   Genes: TRP3 [YKL211C]
   Evidence: PMID 6323449
   KEGG R03508; MetaNetX MNXR100814

14. tryptophan synthase (indoleglycerol phosphate), EC 4.2.1.20
   1-C-(indol-3-yl)glycerol 3-phosphate + L-serine → glyceraldehyde 3-phosphate + H2O + L-tryptophan  (cytoplasm)
   Genes: TRP5 [YGL026C]
   Evidence: PMID 6342605
   MetaNetX MNXR132685

15. tryptophan transaminase, EC 2.6.1.39, 2.6.1.57
   2-oxoglutarate + L-tryptophan → indole-3-pyruvate + L-glutamate  (cytoplasm)
   Genes: ARO8 [YGL202W]
   Evidence: PMID 9491082, 9491083
   KEGG R00684; MetaNetX MNXR104947

16. phenylalanine transaminase, EC 2.6.1.39, 2.6.1.57
   2-oxoglutarate + L-phenylalanine ⇌ keto-phenylpyruvate + L-glutamate  (cytoplasm)
   Genes: ARO8 [YGL202W]
   Evidence: PMID 9491082, 9491083
   KEGG R00694; MetaNetX MNXR126234
   Note: MetaNetX ID curated (PR #220)

17. chorismate mutase, EC 5.4.99.5
   chorismate → prephenate  (cytoplasm)
   Genes: ARO7 [YPR060C]
   Evidence: PMID 3027508
   KEGG R01715; MetaNetX MNXR96708

18. prephenate dehydratase, EC 4.2.1.51
   H+ + prephenate → CO2 + H2O + keto-phenylpyruvate  (cytoplasm)
   Genes: PHA2 [YNL316C]
   Evidence: PMID 7502583
   KEGG R01373; MetaNetX MNXR126086
   Note: MetaNetX ID curated (PR #220)

Genes: ARO3, ARO4, ARO1, TRP4, TRP2, TRP3, ARO7, ARO2, ARO8, TRP1, PHA2, TYR1, TRP5